1694.0 (lanl/friendlyNets): Valine, leucine and isoleucine biosynthesis
Organism: Bifidobacterium pseudolongum
11 reactions and 9 genes.
The model file names no subsystems; reactions are grouped by the subsystem or pathway that their identifiers have in BiGG, VMH, KEGG or MetaCyc, so a group may be only a fragment of its pathway.

- 2,3-Dihydroxy-3-methylvalerate + NADP ⇌ (R)-3-Hydroxy-3-methyl-2-oxopentanoate + NADPH + H+ in the cytosol. (R)-2,3-Dihydroxy-3-methylpentanoate:NADP+ oxidoreductase (isomerizing) (EC 1.1.1.86), encoded by WP_026647937.1.
- L-Valine + Pyruvate ⇌ L-Alanine + 3-Methyl-2-oxobutanoate in the cytosol. L-Valine:pyruvate aminotransferase (EC 2.6.1.66), encoded by WP_253611581.1.
- H2O + Acetyl-CoA + 3-Methyl-2-oxobutanoate → 2-Isopropylmalate + CoA + H+ in the cytosol. acetyl-CoA:3-methyl-2-oxobutanoate C-acetyltransferase (thioester-hydrolysing, carboxymethyl-forming) (EC 2.3.3.13, 4.1.3.12), encoded by WP_129853245.1.
- 2-Isopropylmalate ⇌ H2O + 2-Isopropylmaleate in the cytosol. 2-Isopropylmalate hydro-lyase (EC 4.2.1.33), encoded by WP_129853264.1 or (WP_026644205.1 and WP_129853264.1) or WP_026644205.1.
- 3-Isopropylmalate ⇌ 2-Isopropylmaleate + H2O in the cytosol. 3-Isopropylmalate hydro-lyase (EC 4.2.1.33), encoded by WP_129853264.1 or (WP_026644205.1 and WP_129853264.1) or WP_026644205.1.
- NAD + 3-Isopropylmalate ⇌ 2-isopropyl-3-oxosuccinate + NADH + H+ in the cytosol. 3-Isopropylmalate:NAD+ oxidoreductase (EC 1.1.1.85), encoded by WP_033489464.1.
- H+ + 2-isopropyl-3-oxosuccinate → CO2 + 4MOP in the cytosol. 2-Oxo-4-methyl-3-carboxypentanoate decarboxylation, no gene assigned.
- 2,3-Dihydroxy-3-methylvalerate → H2O + 3MOP in the cytosol. (R)-2,3-Dihydroxy-3-methylpentanoate hydro-lyase (EC 4.2.1.9), encoded by WP_253611062.1.
- NADH + CO2 + 2-Oxobutyrate ⇌ D-erythro-3-Methylmalate + NAD in the cytosol. (2R,3S)-3-methylmalate:NAD+ oxidoreductase (EC 1.1.1.85), encoded by WP_033489464.1.
- NADP + 2,3-Dihydroxy-isovalerate ⇌ 2-Oxo-3-hydroxyisovalerate + NADPH + H+ in the cytosol. (R)-2,3-Dihydroxy-3-methylbutanoate:NADP+ oxidoreductase (isomerizing) (EC 1.1.1.86), encoded by WP_026647937.1.
- Pyruvate + H+ + 2-Oxobutyrate → 2-Aceto-2-hydroxybutanoate + CO2 in the cytosol. pyruvate:2-oxobutanoate acetaldehydetransferase (decarboxylating) (EC 2.2.1.6), encoded by WP_253611218.1 or WP_022858325.1.

Genes: WP_129853245.1, WP_026647937.1, WP_253611581.1, WP_129853264.1, WP_026644205.1, WP_033489464.1, WP_253611062.1, WP_253611218.1, WP_022858325.1